One subsystem of Polaromonas sp. JS666 (ModelSEED/ProjectNotebooks), a genome-scale metabolic model of Polaromonas sp. JS666: 18 reactions and 22 genes.
The model file names no subsystems; reactions are grouped by the subsystem or pathway that their identifiers have in BiGG, VMH, KEGG or MetaCyc, so a group may be only a fragment of its pathway.

1. (S)-3-Hydroxydodecanoyl-CoA hydro-lyase, EC 4.2.1.17, 4.2.1.74
   (S)-3-Hydroxydodecanoyl-CoA <=> (2E)-Dodecenoyl-CoA + H2O  (cytosol)
   Genes: peg_286 or peg_2275 or peg_3642 or peg_470 or peg_471 or peg_2299 or peg_3281 or peg_500 or peg_810 or peg_821 or peg_1502 or peg_5549 or peg_1406

2. (S)-3-Hydroxytetradecanoyl-CoA:NAD+ oxidoreductase, EC 1.1.1.211, 1.1.1.35
   NAD + (S)-3-Hydroxytetradecanoyl-CoA <=> H+ + NADH + 3-Oxotetradecanoyl-CoA  (cytosol)
   Genes: peg_5548

3. Lauroyl-CoA:acetyl-CoA C-acyltransferase, EC 2.3.1.16
   Lauroyl-CoA + Acetyl-CoA <=> CoA + 3-Oxotetradecanoyl-CoA  (cytosol)
   Genes: peg_2296 or peg_2114 or peg_285 or peg_3936 or peg_170

4. (S)-Hydroxyhexanoyl-CoA hydro-lyase, EC 4.2.1.-, 4.2.1.17, 4.2.1.74
   (S)-Hydroxyhexanoyl-CoA <=> H2O + (2E)-Hexenoyl-CoA  (cytosol)
   Genes: peg_286 or peg_2275 or peg_3642 or peg_470 or peg_471 or peg_2299 or peg_3281 or peg_500 or peg_810 or peg_821 or peg_1502 or peg_5549 or peg_1406

5. (S)-3-Hydroxyhexadecanoyl-CoA hydro-lyase, EC 4.2.1.17, 4.2.1.74
   (S)-3-Hydroxyhexadecanoyl-CoA <=> H2O + (2E)-Hexadecenoyl-CoA  (cytosol)
   Genes: peg_286 or peg_2275 or peg_3642 or peg_470 or peg_471 or peg_2299 or peg_3281 or peg_500 or peg_810 or peg_821 or peg_1502 or peg_5549 or peg_1406

6. (S)-Hydroxydecanoyl-CoA:NAD+ oxidoreductase, EC 1.1.1.211, 1.1.1.35
   NAD + (S)-Hydroxydecanoyl-CoA <=> H+ + NADH + 3-Oxodecanoyl-CoA  (cytosol)
   Genes: peg_5548

7. Octanoyl-CoA:acetyl-CoA C-acyltransferase, EC 2.3.1.16
   Acetyl-CoA + Octanoyl-CoA <=> 3-Oxodecanoyl-CoA + CoA  (cytosol)
   Genes: peg_2296 or peg_2114 or peg_285 or peg_3936 or peg_170

8. Decanoyl-CoA:acetyl-CoA C-acyltransferase, EC 2.3.1.16
   Decanoyl-CoA + Acetyl-CoA <=> 3-Oxododecanoyl-CoA + CoA  (cytosol)
   Genes: peg_2296 or peg_2114 or peg_285 or peg_3936 or peg_170

9. (S)-3-Hydroxydodecanoyl-CoA:NAD+ oxidoreductase, EC 1.1.1.211, 1.1.1.35
   NAD + (S)-3-Hydroxydodecanoyl-CoA <=> 3-Oxododecanoyl-CoA + H+ + NADH  (cytosol)
   Genes: peg_5548

10. (S)-3-Hydroxytetradecanoyl-CoA hydro-lyase, EC 4.2.1.17, 4.2.1.74
   (S)-3-Hydroxytetradecanoyl-CoA <=> (2E)-Tetradecenoyl-CoA + H2O  (cytosol)
   Genes: peg_286 or peg_2275 or peg_3642 or peg_470 or peg_471 or peg_2299 or peg_3281 or peg_500 or peg_810 or peg_821 or peg_1502 or peg_5549 or peg_1406

11. Hexanoyl-CoA:acetyl-CoA C-acyltransferase, EC 2.3.1.16
   Hexanoyl-CoA + Acetyl-CoA <=> 3-Oxooctanoyl-CoA + CoA  (cytosol)
   Genes: peg_2296 or peg_2114 or peg_285 or peg_3936 or peg_170

12. (S)-Hydroxyoctanoyl-CoA:NAD+ oxidoreductase, EC 1.1.1.211, 1.1.1.35
   NAD + (S)-Hydroxyoctanoyl-CoA <=> H+ + 3-Oxooctanoyl-CoA + NADH  (cytosol)
   Genes: peg_5548

13. (S)-Hydroxyoctanoyl-CoA hydro-lyase, EC 4.2.1.17, 4.2.1.74
   (S)-Hydroxyoctanoyl-CoA <=> (2E)-Octenoyl-CoA + H2O  (cytosol)
   Genes: peg_286 or peg_2275 or peg_3642 or peg_470 or peg_471 or peg_2299 or peg_3281 or peg_500 or peg_810 or peg_821 or peg_1502 or peg_5549 or peg_1406

14. (S)-Hydroxydecanoyl-CoA hydro-lyase, EC 4.2.1.17, 4.2.1.74
   (S)-Hydroxydecanoyl-CoA <=> H2O + (2E)-Decenoyl-CoA  (cytosol)
   Genes: peg_286 or peg_2275 or peg_3642 or peg_470 or peg_471 or peg_2299 or peg_3281 or peg_500 or peg_810 or peg_821 or peg_1502 or peg_5549 or peg_1406

15. (S)-Hydroxyhexanoyl-CoA:NAD+ oxidoreductase, EC 1.1.1.211, 1.1.1.35
   NAD + (S)-Hydroxyhexanoyl-CoA <=> H+ + NADH + 3-Oxohexanoyl-CoA  (cytosol)
   Genes: peg_5548

16. Acetyl-CoA:acetyl-CoA C-acetyltransferase, EC 2.3.1.16, 2.3.1.9
   Acetyl-CoA + Butyryl-CoA <=> CoA + 3-Oxohexanoyl-CoA  (cytosol)
   Genes: peg_2296 or peg_4259 or peg_2114 or peg_285 or peg_582 or peg_3936 or peg_170 or peg_2030

17. (S)-3-Hydroxyhexadecanoyl-CoA:NAD+ oxidoreductase, EC 1.1.1.211, 1.1.1.35
   NAD + (S)-3-Hydroxyhexadecanoyl-CoA <=> H+ + NADH + 3-Oxopalmitoyl-CoA  (cytosol)
   Genes: peg_5548

18. myristoyl-CoA:acetylCoA C-myristoyltransferase, EC 2.3.1.155, 2.3.1.16
   Acetyl-CoA + Myristoyl-CoA <=> CoA + 3-Oxopalmitoyl-CoA  (cytosol)
   Genes: peg_2296 or peg_2114 or peg_285 or peg_3936 or peg_170

Subsystem: Fatty acid elongation